Taurine and hypotaurine metabolism in Delftia acidovorans SPH-1
Subsystem of KBase model GCF_000018665.1, a genome-scale metabolic model of Delftia acidovorans SPH-1. It holds 3 reactions and 5 genes.
The model file names no subsystems; reactions are grouped by the subsystem or pathway that their identifiers have in BiGG, VMH, KEGG or MetaCyc, so a group may be only a fragment of its pathway.

1. ATP:acetate phosphotransferase, EC 2.7.2.1, 2.7.2.15
   ATP + Acetate ⇌ ADP + Acetylphosphate  (cytosol)
   Genes: DACI_RS03850

2. acetyl-CoA:phosphate acetyltransferase, EC 2.3.1.8
   Phosphate + Acetyl-CoA ⇌ CoA + Acetylphosphate  (cytosol)
   Genes: DACI_RS09945 and DACI_RS03855

3. Taurine, 2-oxoglutarate:O2 oxidoreductase (sulfite-forming), EC 1.14.11.17
   O2 + 2-Oxoglutarate + Taurine → CO2 + Succinate + Sulfite + Aminoacetaldehyde  (cytosol)
   Genes: DACI_RS15270 and DACI_RS24710

Genes: DACI_RS03850, DACI_RS09945, DACI_RS03855, DACI_RS15270, DACI_RS24710